Pyruvate metabolism in Staphylococcus lugdunensis HKU09-01
Subsystem of 698737.3 (emmamglass/PATHGENN), a genome-scale metabolic model of Staphylococcus lugdunensis HKU09-01. It holds 12 reactions and 24 genes.
The model file names no subsystems; reactions are grouped by the subsystem or pathway that their identifiers have in BiGG, VMH, KEGG or MetaCyc, so a group may be only a fragment of its pathway.
Identifiers like slg:SLGD_01228 are KEGG genes, often of other species, which seem to stand in for this genome's matching genes.

1. 'malic' enzyme, EC 1.1.1.38, 1.1.1.39
   L-Malate + NAD <=> NADH + CO2 + Pyruvate  (cytosol)
   Genes: slg:SLGD_01228

2. Pyruvate:oxygen 2-oxidoreductase (phosphorylating), EC 1.2.3.3
   O2 + Pyruvate + Phosphate + H+ => H2O2 + Acetylphosphate + CO2  (cytosol)
   Genes: slg:SLGD_00454

3. Acylphosphatase, EC 3.6.1.7
   Acetylphosphate + H2O => Acetate + Phosphate + H+  (cytosol)
   Genes: slg:SLGD_01498

4. ATP:acetate adenylyltransferase, EC 6.2.1.1
   ATP + Acetate => Acetyl adenylate + PPi  (cytosol)
   Genes: slg:SLGD_00376 or slg:SLGD_01199

5. Acetyl Adenylate:Coa Acetyltransferase, EC 6.2.1.1
   CoA + Acetyl adenylate <=> AMP + Acetyl-CoA + H+  (cytosol)
   Genes: slg:SLGD_00376 or slg:SLGD_01199

6. Pyruvate Formate Lyase, EC 2.3.1.54
   CoA + Pyruvate <=> Acetyl-CoA + Formate  (cytosol)
   Genes: slg:SLGD_00171

7. NTP:pyruvate O2-phosphotransferase, EC 2.7.1.40
   NTP + Pyruvate <=> NDP + Phosphoenolpyruvate + H+  (cytosol)
   Genes: slg:SLGD_01232

8. D-Lactate Dehydrogenase, EC 1.1.1.28
   NAD + D-Lactate <=> NADH + Pyruvate + H+  (cytosol)
   Genes: slg:SLGD_00476 or slg:SLGD_00428

9. Ppdk, EC 2.7.9.1
   ATP + Phosphate + Pyruvate => PPi + AMP + Phosphoenolpyruvate + 2 H+  (cytosol)
   Genes: slg:SLGD_00377

10. Glyoxalase Ii, EC 3.1.2.6
   (R)-S-Lactoylglutathione + H2O <=> GSH + D-Lactate + H+  (cytosol)
   Genes: slg:SLGD_01370 or mgos:DIU38_001690 or psel:GM415_13160 or myg:ASO20_01050 or slh:YH65_03670 or eac:EAL2_808p00330 or roc:HF520_14930

11. (R)-S-Lactoylglutathione methylglyoxal-lyase (isomerizing), EC 4.4.1.5
   (R)-S-Lactoylglutathione <=> 2-Oxopropanal + GSH  (cytosol)
   Genes: halu:HUG12_13545 or pola:BXQ17_01820 or hut:Huta_2185 or hals:D7D81_08025 or ppsc:EHS13_03290

12. (S)-Malate:(acceptor) oxidoreductase, EC 1.1.5.4
   FAD + L-Malate <=> Oxaloacetate + FADH2  (cytosol)
   Genes: slg:SLGD_00674 or slg:SLGD_00379